Pathway: Microbial metabolism in diverse environments - Mycobacterium marseillense (part 3 of 3)
KEGG pathway mmal01120
Organism: Mycobacterium marseillense (Prokaryotes > Bacteria > Actinomycetota > Mycobacterium)
Projected from a reference pathway through KEGG orthologs, so not all of it need apply to this organism.

[Further reactions]
3-[(3aS,4S,7aS)-7a-Methyl-1,5-dioxo-octahydro-1H-inden-4-yl]propanoate <=> 3-[(3aS,4S,7aS)-7a-Methyl-1,5-dioxo-octahydro-1H-inden-4-yl]propanoyl-CoA. ATP + 3-[(3aS,4S,7aS)-7a-Methyl-1,5-dioxo-octahydro-1H-inden-4-yl]propanoate + CoA <=> AMP + Diphosphate + 3-[(3aS,4S,7aS)-7a-Methyl-1,5-dioxo-octahydro-1H-inden-4-yl]propanoyl-CoA (R10769, EC 6.2.1.41). Catalysed by HIP---CoA ligase: CKJ54_02480, CKJ54_04170.
(4R,7R)-4-Isopropenyl-7-methyl-2-oxo-oxepanone <=> (3R)-6-Hydroxy-3-isopropenyl-heptanoate. (4R,7R)-4-Isopropenyl-7-methyl-2-oxo-oxepanone + H2O <=> (3R)-6-Hydroxy-3-isopropenyl-heptanoate (R06390, EC 3.1.1.83). Catalysed by epsilon-lactone hydrolase: CKJ54_10500.
Cyclohexanone <=> epsilon-Caprolactone. Cyclohexanone + Oxygen + NADPH + H+ <=> epsilon-Caprolactone + NADP+ + H2O (R02231, EC 1.14.13.22). Catalysed by cyclohexanone monooxygenase: CKJ54_23545, CKJ54_24035.
epsilon-Caprolactone <=> 6-Hydroxyhexanoic acid. epsilon-Caprolactone + H2O <=> 6-Hydroxyhexanoic acid (R03751, EC 3.1.1.83). Catalysed by epsilon-lactone hydrolase: CKJ54_10500.
N-Succinyl-LL-2,6-diaminoheptanedioate <=> LL-2,6-Diaminoheptanedioate. N-Succinyl-LL-2,6-diaminoheptanedioate + H2O <=> Succinate + LL-2,6-Diaminoheptanedioate (R02734, EC 3.5.1.18). Catalysed by succinyl-diaminopimelate desuccinylase: CKJ54_06110.
LL-2,6-Diaminoheptanedioate <=> meso-2,6-Diaminoheptanedioate (R02735, EC 5.1.1.7). Catalysed by diaminopimelate epimerase: CKJ54_16125.
meso-2,6-Diaminoheptanedioate <=> L-Lysine. meso-2,6-Diaminoheptanedioate <=> L-Lysine + CO2 (R00451, EC 4.1.1.20). Catalysed by diaminopimelate decarboxylase: lysA (CKJ54_05165), lysA (CKJ54_06595).
L-Fuculose 1-phosphate <=> (S)-Lactaldehyde + Glycerone phosphate. L-Fuculose 1-phosphate <=> Glycerone phosphate + (S)-Lactaldehyde (R02262, EC 4.1.2.17). Catalysed by L-fuculose-phosphate aldolase: CKJ54_15305, CKJ54_20595.
2-Hydroxycyclohexan-1-one <=> 1-Oxa-2-oxo-3-hydroxycycloheptane. NADPH + 2-Hydroxycyclohexan-1-one + H+ + Oxygen <=> NADP+ + 1-Oxa-2-oxo-3-hydroxycycloheptane + H2O (R06622, EC 1.14.13.22). Catalysed by cyclohexanone monooxygenase: CKJ54_23545, CKJ54_24035.
2-Carboxy-2,5-dihydro-5-oxofuran-2-acetate <=> 3-Carboxy-cis,cis-muconate (R03307, EC 5.5.1.2). Catalysed by 3-carboxy-cis,cis-muconate cycloisomerase: CKJ54_15595.
2-Carboxy-2,5-dihydro-5-oxofuran-2-acetate <=> 2-Oxo-2,3-dihydrofuran-5-acetate. 2-Carboxy-2,5-dihydro-5-oxofuran-2-acetate <=> 2-Oxo-2,3-dihydrofuran-5-acetate + CO2 (R03470, EC 4.1.1.44). Catalysed by 4-carboxymuconolactone decarboxylase: CKJ54_02975, CKJ54_03990, CKJ54_15820, CKJ54_18005.
D-Allose 6-phosphate <=> D-Allulose 6-phosphate (R09030, EC 5.3.1.6). Catalysed by ribose 5-phosphate isomerase B: CKJ54_07580.
3-Hydroxy-3-(4-methylpent-3-en-1-yl)glutaryl-CoA <=> 7-Methyl-3-oxo-6-octenoyl-CoA. 3-Hydroxy-3-(4-methylpent-3-en-1-yl)glutaryl-CoA <=> 7-Methyl-3-oxo-6-octenoyl-CoA + Acetate (R08090, EC 4.1.3.4). Catalysed by hydroxymethylglutaryl-CoA lyase: CKJ54_18410.
7-Methyl-3-oxo-6-octenoyl-CoA <=> 5-Methylhex-4-enoyl-CoA + Acetyl-CoA. 7-Methyl-3-oxo-6-octenoyl-CoA + CoA <=> 5-Methylhex-4-enoyl-CoA + Acetyl-CoA (R08091, EC 2.3.1.16). Catalysed by acetyl-CoA acyltransferase: CKJ54_03630, CKJ54_03865, CKJ54_05750, CKJ54_09190, CKJ54_16495, CKJ54_19175.
(2E)-5-Methylhexa-2,4-dienoyl-CoA <=> 3-Hydroxy-5-methylhex-4-enoyl-CoA. (2E)-5-Methylhexa-2,4-dienoyl-CoA + H2O <=> 3-Hydroxy-5-methylhex-4-enoyl-CoA (R08093, EC 4.2.1.17). Catalysed by enoyl-CoA hydratase: CKJ54_05355, CKJ54_07475, CKJ54_14460, CKJ54_17715; 3-hydroxyacyl-CoA dehydrogenase / enoyl-CoA hydratase / 3-hydroxybutyryl-CoA epimerase: CKJ54_04220.
3-Hydroxy-5-methylhex-4-enoyl-CoA <=> 5-Methyl-3-oxo-4-hexenoyl-CoA. 3-Hydroxy-5-methylhex-4-enoyl-CoA + NAD+ <=> 5-Methyl-3-oxo-4-hexenoyl-CoA + NADH + H+ (R08094, EC 1.1.1.35). Catalysed by 3-hydroxyacyl-CoA dehydrogenase / enoyl-CoA hydratase / 3-hydroxybutyryl-CoA epimerase: CKJ54_04220.
5-Methyl-3-oxo-4-hexenoyl-CoA <=> 3-Methylcrotonyl-CoA. 5-Methyl-3-oxo-4-hexenoyl-CoA + CoA <=> 3-Methylcrotonyl-CoA + Acetyl-CoA (R08095, EC 2.3.1.16). Catalysed by acetyl-CoA acyltransferase: CKJ54_03630, CKJ54_03865, CKJ54_05750, CKJ54_09190, CKJ54_16495, CKJ54_19175.
O-Phospho-L-serine <=> 3-Phosphonooxypyruvate. O-Phospho-L-serine + 2-Oxoglutarate <=> 3-Phosphonooxypyruvate + L-Glutamate (R04173, EC 2.6.1.52). Catalysed by phosphoserine aminotransferase: CKJ54_04380.
2,3,4,5-Tetrahydrodipicolinate <=> (2S,4S)-4-Hydroxy-2,3,4,5-tetrahydrodipicolinate. 2,3,4,5-Tetrahydrodipicolinate + NAD+ + H2O <=> (2S,4S)-4-Hydroxy-2,3,4,5-tetrahydrodipicolinate + NADH + H+ (R04198, EC 1.17.1.8). Catalysed by 4-hydroxy-tetrahydrodipicolinate reductase: CKJ54_16345, CKJ54_16415.
2,3,4,5-Tetrahydrodipicolinate <=> (2S,4S)-4-Hydroxy-2,3,4,5-tetrahydrodipicolinate. 2,3,4,5-Tetrahydrodipicolinate + NADP+ + H2O <=> (2S,4S)-4-Hydroxy-2,3,4,5-tetrahydrodipicolinate + NADPH + H+ (R04199, EC 1.17.1.8). Catalysed by 4-hydroxy-tetrahydrodipicolinate reductase: CKJ54_16345, CKJ54_16415.
Protoanemonin <=> cis-Acetylacrylate. Protoanemonin + H2O <=> cis-Acetylacrylate (R05510, EC 3.1.1.45). Catalysed by carboxymethylenebutenolidase: CKJ54_05290, CKJ54_11055, CKJ54_16295.
2,3,4,5-Tetrahydrodipicolinate <=> N-Succinyl-2-L-amino-6-oxoheptanedioate. Succinyl-CoA + 2,3,4,5-Tetrahydrodipicolinate + H2O <=> CoA + N-Succinyl-2-L-amino-6-oxoheptanedioate (R04365, EC 2.3.1.117). Catalysed by 2,3,4,5-tetrahydropyridine-2,6-dicarboxylate N-succinyltransferase: dapD (CKJ54_06095).
N-Succinyl-LL-2,6-diaminoheptanedioate <=> N-Succinyl-2-L-amino-6-oxoheptanedioate. N-Succinyl-LL-2,6-diaminoheptanedioate + 2-Oxoglutarate <=> N-Succinyl-2-L-amino-6-oxoheptanedioate + L-Glutamate (R04475, EC 2.6.1.17). Catalysed by acetylornithine/N-succinyldiaminopimelate aminotransferase: CKJ54_13515; N-succinyldiaminopimelate aminotransferase: CKJ54_04210.
cis-4-Carboxymethylenebut-2-en-4-olide <=> 2-Maleylacetate. cis-4-Carboxymethylenebut-2-en-4-olide + H2O <=> 2-Maleylacetate (R03893, EC 3.1.1.45). Catalysed by carboxymethylenebutenolidase: CKJ54_05290, CKJ54_11055, CKJ54_16295.
1,2-Dichloroethane <=> 2-Chloroethanol. 1,2-Dichloroethane + H2O <=> 2-Chloroethanol + Hydrochloric acid (R05284, EC 3.8.1.5). Catalysed by haloalkane dehalogenase: CKJ54_01500, CKJ54_09225.
Chloroacetaldehyde <=> Chloroacetic acid. Chloroacetaldehyde + NAD+ + H2O <=> Chloroacetic acid + NADH + H+ (R05286, EC 1.2.1.3). Catalysed by aldehyde dehydrogenase (NAD+): CKJ54_02960, CKJ54_04045, CKJ54_05745, CKJ54_06070, CKJ54_07260, CKJ54_08065, CKJ54_08205, CKJ54_09020, CKJ54_09500, CKJ54_23180, CKJ54_23705, CKJ54_24015.
Chloroacetic acid <=> Glycolate. Chloroacetic acid + H2O <=> Glycolate + Hydrochloric acid (R05287, EC 3.8.1.2). Catalysed by 2-haloacid dehalogenase: CKJ54_00640, CKJ54_03115.
trans-1,3-Dichloropropene <=> trans-3-Chloro-2-propene-1-ol. trans-1,3-Dichloropropene + H2O <=> trans-3-Chloro-2-propene-1-ol + Hydrochloric acid (R05367, EC 3.8.1.5). Catalysed by haloalkane dehalogenase: CKJ54_01500, CKJ54_09225.
trans-3-Chloro-2-propene-1-ol <=> trans-3-Chloroallyl aldehyde. trans-3-Chloro-2-propene-1-ol + NAD+ <=> trans-3-Chloroallyl aldehyde + NADH + H+ (R05233, EC 1.1.1.1). Catalysed by S-(hydroxymethyl)glutathione dehydrogenase / alcohol dehydrogenase: CKJ54_02925, CKJ54_09185; alcohol dehydrogenase, propanol-preferring: CKJ54_12165.
trans-3-Chloroallyl aldehyde <=> trans-3-Chloroacrylic acid. trans-3-Chloroallyl aldehyde + H2O <=> trans-3-Chloroacrylic acid + 2 H+ (R05237, EC 1.2.1.3). Catalysed by aldehyde dehydrogenase (NAD+): CKJ54_02960, CKJ54_04045, CKJ54_05745, CKJ54_06070, CKJ54_07260, CKJ54_08065, CKJ54_08205, CKJ54_09020, CKJ54_09500, CKJ54_23180, CKJ54_23705, CKJ54_24015.
cis-1,3-Dichloropropene <=> cis-3-Chloro-2-propene-1-ol. cis-1,3-Dichloropropene + H2O <=> cis-3-Chloro-2-propene-1-ol + Hydrochloric acid (R05368, EC 3.8.1.5). Catalysed by haloalkane dehalogenase: CKJ54_01500, CKJ54_09225.
cis-3-Chloro-2-propene-1-ol <=> cis-3-Chloroallyl aldehyde. cis-3-Chloro-2-propene-1-ol + NAD+ <=> cis-3-Chloroallyl aldehyde + NADH + H+ (R05234, EC 1.1.1.1). Catalysed by S-(hydroxymethyl)glutathione dehydrogenase / alcohol dehydrogenase: CKJ54_02925, CKJ54_09185; alcohol dehydrogenase, propanol-preferring: CKJ54_12165.
cis-3-Chloroallyl aldehyde <=> cis-3-Chloroacrylic acid. cis-3-Chloroallyl aldehyde + H2O <=> cis-3-Chloroacrylic acid + 2 H+ (R05238, EC 1.2.1.3). Catalysed by aldehyde dehydrogenase (NAD+): CKJ54_02960, CKJ54_04045, CKJ54_05745, CKJ54_06070, CKJ54_07260, CKJ54_08065, CKJ54_08205, CKJ54_09020, CKJ54_09500, CKJ54_23180, CKJ54_23705, CKJ54_24015.
1,3,4,6-Tetrachloro-1,4-cyclohexadiene <=> 2,4,5-Trichloro-2,5-cyclohexadiene-1-ol. 1,3,4,6-Tetrachloro-1,4-cyclohexadiene + H2O <=> 2,4,5-Trichloro-2,5-cyclohexadiene-1-ol + Hydrochloric acid (R05369, EC 3.8.1.5). Catalysed by haloalkane dehalogenase: CKJ54_01500, CKJ54_09225.
2,4,5-Trichloro-2,5-cyclohexadiene-1-ol <=> 2,5-Dichloro-2,5-cyclohexadiene-1,4-diol. 2,4,5-Trichloro-2,5-cyclohexadiene-1-ol + H2O <=> 2,5-Dichloro-2,5-cyclohexadiene-1,4-diol + Hydrochloric acid (R05370, EC 3.8.1.5). Catalysed by haloalkane dehalogenase: CKJ54_01500, CKJ54_09225.
Hydroxylaminobenzene <=> 2-Aminophenol. 2-Aminophenol <=> Hydroxylaminobenzene (R05383, EC 5.4.4.1). Catalysed by (hydroxyamino)benzene mutase: CKJ54_20280.
Phenylacetaldehyde <=> Phenylacetic acid. Phenylacetaldehyde + NAD+ + H2O <=> Phenylacetic acid + NADH + H+ (R02536, EC 1.2.1.39). Catalysed by phenylacetaldehyde dehydrogenase: CKJ54_09070, CKJ54_11730.
Benzoylacetyl-CoA <=> Benzoyl-CoA. Benzoylacetyl-CoA + CoA <=> Benzoyl-CoA + Acetyl-CoA (R05506, EC 2.3.1.16). Catalysed by acetyl-CoA acyltransferase: CKJ54_03630, CKJ54_03865, CKJ54_05750, CKJ54_09190, CKJ54_16495, CKJ54_19175.
3-(2,3-Dihydroxyphenyl)propanoate <=> 2-Hydroxy-6-oxonona-2,4-diene-1,9-dioate. 3-(2,3-Dihydroxyphenyl)propanoate + Oxygen <=> 2-Hydroxy-6-oxonona-2,4-diene-1,9-dioate (R04376, EC 1.13.11.16). Catalysed by 2,3-dihydroxyphenylpropionate 1,2-dioxygenase: mhpB.
3-(3-Hydroxyphenyl)propanoic acid <=> 3-(2,3-Dihydroxyphenyl)propanoate. 3-(3-Hydroxyphenyl)propanoic acid + Oxygen + NADH + H+ <=> 3-(2,3-Dihydroxyphenyl)propanoate + H2O + NAD+ (R06786, EC 1.14.13.127). Catalysed by 3-(3-hydroxy-phenyl)propionate hydroxylase: CKJ54_03675.
Phenylpropanoate <=> cis-3-(Carboxy-ethyl)-3,5-cyclo-hexadiene-1,2-diol. Phenylpropanoate + Oxygen + NADH + H+ <=> cis-3-(Carboxy-ethyl)-3,5-cyclo-hexadiene-1,2-diol + NAD+ (R06782, EC 1.14.12.19). Catalysed by 3-phenylpropionate/trans-cinnamate dioxygenase ferredoxin reductase component: CKJ54_10365, CKJ54_12125.
cis-2-Chloro-4-carboxymethylenebut-2-en-1,4-olide <=> 2-Chloromaleylacetate. cis-2-Chloro-4-carboxymethylenebut-2-en-1,4-olide + H2O <=> 2-Chloromaleylacetate (R05511, EC 3.1.1.45). Catalysed by carboxymethylenebutenolidase: CKJ54_05290, CKJ54_11055, CKJ54_16295.
trans-4-Carboxymethylenebut-2-en-4-olide <=> 2-Maleylacetate. trans-4-Carboxymethylenebut-2-en-4-olide + H2O <=> 2-Maleylacetate (R06838, EC 3.1.1.45). Catalysed by carboxymethylenebutenolidase: CKJ54_05290, CKJ54_11055, CKJ54_16295.
Biuret <=> Urea-1-carboxylate. Biuret + H2O <=> Urea-1-carboxylate + Ammonia (R05563, EC 3.5.1.84). Catalysed by biuret amidohydrolase: CKJ54_07085.
(4S,7R)-4-Isopropenyl-7-methyl-2-oxo-oxepanone <=> (3S)-6-Hydroxy-3-isopropenyl-heptanoate. (4S,7R)-4-Isopropenyl-7-methyl-2-oxo-oxepanone + H2O <=> (3S)-6-Hydroxy-3-isopropenyl-heptanoate (R06392, EC 3.1.1.83). Catalysed by epsilon-lactone hydrolase: CKJ54_10500.
(R)-Limonene <=> Limonene-1,2-epoxide. (R)-Limonene + NADH + Oxygen + H+ <=> Limonene-1,2-epoxide + NAD+ + H2O (R06398, EC 1.14.13.107). Catalysed by limonene 1,2-monooxygenase: CKJ54_02180, CKJ54_11660, CKJ54_11695, CKJ54_11805.
Limonene-1,2-epoxide <=> Limonene-1,2-diol. Limonene-1,2-epoxide + H2O <=> Limonene-1,2-diol (R05784, EC 3.3.2.8). Catalysed by limonene-1,2-epoxide hydrolase: CKJ54_08985, CKJ54_11480, CKJ54_16200.
2,5-Dichloro-carboxymethylenebut-2-en-4-olide <=> 2,5-Dichloro-4-oxohex-2-enedioate. 2,5-Dichloro-carboxymethylenebut-2-en-4-olide + H2O <=> 2,5-Dichloro-4-oxohex-2-enedioate (R06835, EC 3.1.1.45). Catalysed by carboxymethylenebutenolidase: CKJ54_05290, CKJ54_11055, CKJ54_16295.
4'-Hydroxyacetophenone <=> 4-Hydroxyphenyl acetate. 4'-Hydroxyacetophenone + NADPH + H+ + Oxygen <=> 4-Hydroxyphenyl acetate + NADP+ + H2O (R06892, EC 1.14.13.84). Catalysed by 4-hydroxyacetophenone monooxygenase: CKJ54_11925.
1-Hydroxymethylnaphthalene <=> 1-Naphthaldehyde. 1-Hydroxymethylnaphthalene + NAD+ <=> 1-Naphthaldehyde + NADH + H+ (R06917, EC 1.1.1.1). Catalysed by S-(hydroxymethyl)glutathione dehydrogenase / alcohol dehydrogenase: CKJ54_02925, CKJ54_09185; alcohol dehydrogenase, propanol-preferring: CKJ54_12165.
(2-Naphthyl)methanol <=> 2-Naphthaldehyde. (2-Naphthyl)methanol + NAD+ <=> 2-Naphthaldehyde + NADH + H+ (R06927, EC 1.1.1.1). Catalysed by S-(hydroxymethyl)glutathione dehydrogenase / alcohol dehydrogenase: CKJ54_02925, CKJ54_09185; alcohol dehydrogenase, propanol-preferring: CKJ54_12165.
2-Phenylacetamide <=> Phenylacetic acid. 2-Phenylacetamide + H2O <=> Phenylacetic acid + Ammonia (R02540, EC 3.5.1.4). Catalysed by amidase: CKJ54_02850, CKJ54_06380, CKJ54_08765, CKJ54_16920.
Phenylacetonitrile <=> Phenylacetic acid. Phenylacetonitrile + 2 H2O <=> Phenylacetic acid + Ammonia (R07855, EC 3.5.5.1). Catalysed by nitrilase: CKJ54_19180.
beta-1,2,3,4,5,6-Hexachlorocyclohexane <=> beta-2,3,4,5,6-Pentachlorocyclohexanol. beta-1,2,3,4,5,6-Hexachlorocyclohexane + H2O <=> beta-2,3,4,5,6-Pentachlorocyclohexanol + Hydrochloric acid (R07669, EC 3.8.1.5). Catalysed by haloalkane dehalogenase: CKJ54_01500, CKJ54_09225.
beta-2,3,4,5,6-Pentachlorocyclohexanol <=> beta-2,3,5,6-Tetrachloro-1,4-cyclohexanediol. beta-2,3,4,5,6-Pentachlorocyclohexanol + H2O <=> beta-2,3,5,6-Tetrachloro-1,4-cyclohexanediol + Hydrochloric acid (R07670, EC 3.8.1.5). Catalysed by haloalkane dehalogenase: CKJ54_01500, CKJ54_09225.
Thiobenzamide <=> Thiobenzamide S-oxide. Thiobenzamide + Oxygen + NADPH + H+ <=> Thiobenzamide S-oxide + NADP+ + H2O (R07836, EC 1.14.13.-). Catalysed by monooxygenase: CKJ54_00830.
Thiobenzamide S-oxide <=> Thiobenzamide S,S-dioxide. Thiobenzamide S-oxide + NADPH + H+ + Oxygen <=> Thiobenzamide S,S-dioxide + NADP+ + H2O (R07837, EC 1.14.13.-). Catalysed by monooxygenase: CKJ54_00830.
Benzonitrile <=> Benzoate. Benzonitrile + 2 H2O <=> Benzoate + Ammonia (R05591, EC 3.5.5.1). Catalysed by nitrilase: CKJ54_19180.
Benzamide <=> Benzoate. Benzamide + H2O <=> Benzoate + Ammonia (R05590, EC 3.5.1.4). Catalysed by amidase: CKJ54_02850, CKJ54_06380, CKJ54_08765, CKJ54_16920.
2,4-Diamino-6-nitrotoluene <=> 2,4-Diamino-6-hydroxylaminotoluene (R08034, EC 1.12.99.6). Catalysed by hydrogenase large subunit: CKJ54_16665; hydrogenase small subunit: CKJ54_16660.
2,4-Diamino-6-nitrotoluene <=> 4-Acetamido-2-amino-6-nitrotoluene. 2,4-Diamino-6-nitrotoluene + Acetyl-CoA <=> 4-Acetamido-2-amino-6-nitrotoluene + CoA (R08036, EC 2.3.1.5). Catalysed by arylamine N-acetyltransferase: CKJ54_02455.
Links (R)-(+)-Citronellal and Citronellate. (R)-(+)-Citronellal + NAD+ + H2O <=> Citronellate + NADH + H+ (R08087, EC 1.2.1.-). Catalysed by citronellol/citronellal dehydrogenase: CKJ54_03550, CKJ54_17950, CKJ54_19110.
Links (S)-(-)-Citronellal and Citronellate. (S)-(-)-Citronellal + NAD+ + H2O <=> Citronellate + NADH + H+ (R08096, EC 1.2.1.-). Catalysed by citronellol/citronellal dehydrogenase: CKJ54_03550, CKJ54_17950, CKJ54_19110.
5-Fluoromuconolactone <=> 2-Maleylacetate. 5-Fluoromuconolactone + H2O <=> 2-Maleylacetate + Hydrofluoric acid (R08120, EC 3.1.1.45). Catalysed by carboxymethylenebutenolidase: CKJ54_05290, CKJ54_11055, CKJ54_16295.
4-Fluoromuconolactone <=> 2-Maleylacetate. 4-Fluoromuconolactone + H2O <=> 2-Maleylacetate + Hydrofluoric acid (R08121, EC 3.1.1.45). Catalysed by carboxymethylenebutenolidase: CKJ54_05290, CKJ54_11055, CKJ54_16295.
L-Fucose <=> L-Fucono-1,5-lactone. L-Fucose + NAD+ <=> L-Fucono-1,5-lactone + NADH + H+ (R08926, EC 1.1.1.122). Catalysed by D-threo-aldose 1-dehydrogenase: CKJ54_05005.
2,3,5-Trichlorodienelactone <=> 2,3,5-Trichloromaleylacetate. 2,3,5-Trichlorodienelactone + H2O <=> 2,3,5-Trichloromaleylacetate (R09136, EC 3.1.1.45). Catalysed by carboxymethylenebutenolidase: CKJ54_05290, CKJ54_11055, CKJ54_16295.
3-Chloro-2-methyldienelactone <=> 3-Chloro-2-methylmaleylacetate. 3-Chloro-2-methyldienelactone + H2O <=> 3-Chloro-2-methylmaleylacetate (R09220, EC 3.1.1.45). Catalysed by carboxymethylenebutenolidase: CKJ54_05290, CKJ54_11055, CKJ54_16295.
2-Chloro-5-methyl-cis-dienelactone <=> 2-Chloro-5-methylmaleylacetate. 2-Chloro-5-methyl-cis-dienelactone + H2O <=> 2-Chloro-5-methylmaleylacetate (R09222, EC 3.1.1.45). Catalysed by carboxymethylenebutenolidase: CKJ54_05290, CKJ54_11055, CKJ54_16295.
(S)-Limonene <=> (4S)-Limonene-1,2-epoxide. (S)-Limonene + NADH + H+ + Oxygen <=> (4S)-Limonene-1,2-epoxide + NAD+ + H2O (R09385, EC 1.14.13.107). Catalysed by limonene 1,2-monooxygenase: CKJ54_02180, CKJ54_11660, CKJ54_11695, CKJ54_11805.
(4S)-Limonene-1,2-epoxide <=> (1R,2R,4S)-Limonene-1,2-diol. (4S)-Limonene-1,2-epoxide + H2O <=> (1R,2R,4S)-Limonene-1,2-diol (R09387, EC 3.3.2.8). Catalysed by limonene-1,2-epoxide hydrolase: CKJ54_08985, CKJ54_11480, CKJ54_16200.
(S)-Limonene <=> (4S)-Limonene-1,2-epoxide. (S)-Limonene + NADPH + Oxygen + H+ <=> (4S)-Limonene-1,2-epoxide + NADP+ + H2O (R09389, EC 1.14.13.107). Catalysed by limonene 1,2-monooxygenase: CKJ54_02180, CKJ54_11660, CKJ54_11695, CKJ54_11805.
(R)-Limonene <=> Limonene-1,2-epoxide. (R)-Limonene + NADPH + Oxygen + H+ <=> Limonene-1,2-epoxide + NADP+ + H2O (R09393, EC 1.14.13.107). Catalysed by limonene 1,2-monooxygenase: CKJ54_02180, CKJ54_11660, CKJ54_11695, CKJ54_11805.
Cholesterol <=> Cholest-4-en-3-one. Cholesterol + NAD+ <=> Cholest-4-en-3-one + NADH + H+ (R09920, EC 1.1.1.145, 5.3.3.1). Catalysed by 3beta-hydroxy-Delta5-steroid dehydrogenase / steroid Delta-isomerase: CKJ54_05520.
5alpha-Androstane-3,17-dione <=> Androstenedione. 5alpha-Androstane-3,17-dione + Acceptor <=> Androstenedione + Reduced acceptor (R01834, EC 1.3.99.5). Catalysed by 3-oxo-5alpha-steroid 4-dehydrogenase: CKJ54_12985.
5-Androstene-3,17-dione <=> Androstenedione (R09955, EC 5.3.3.1). Catalysed by steroid Delta-isomerase: CKJ54_02650, CKJ54_02920, CKJ54_05425, CKJ54_06510.
Links beta-Citronellol and (R)-(+)-Citronellal. beta-Citronellol + NAD+ <=> (R)-(+)-Citronellal + NADH + H+ (R10125, EC 1.1.1.-). Catalysed by citronellol/citronellal dehydrogenase: CKJ54_03550, CKJ54_17950, CKJ54_19110.
Links (-)-Citronellol and (S)-(-)-Citronellal. (-)-Citronellol + NAD+ <=> (S)-(-)-Citronellal + NADH + H+ (R10126, EC 1.1.1.-). Catalysed by citronellol/citronellal dehydrogenase: CKJ54_03550, CKJ54_17950, CKJ54_19110.
Methanesulfonic acid <=> Sulfite. Methanesulfonic acid + Reduced FMN + Oxygen <=> FMN + Sulfite + H2O + Formaldehyde (R10206, EC 1.14.14.34, 1.14.14.5). Catalysed by alkanesulfonate monooxygenase: CKJ54_15190.
3,24-Dioxocholest-4-en-26-oyl-CoA <=> 3-Oxochol-4-en-24-oyl-CoA. 3,24-Dioxocholest-4-en-26-oyl-CoA + CoA <=> 3-Oxochol-4-en-24-oyl-CoA + Propanoyl-CoA (R13467, EC 2.3.1.16). Catalysed by acetyl-CoA acyltransferase: CKJ54_03630, CKJ54_03865, CKJ54_05750, CKJ54_09190, CKJ54_16495, CKJ54_19175.
3-Oxochol-4-en-24-oyl-CoA <=> 3-Oxochol-4,22-dien-24-oyl-CoA. 3-Oxochol-4-en-24-oyl-CoA + Acceptor <=> 3-Oxochol-4,22-dien-24-oyl-CoA + Reduced acceptor (R13468, EC 1.3.99.-). Catalysed by 3-oxochol-4-en-24-oyl-CoA dehydrogenase: CKJ54_02400.
3,22-Dioxochol-4-en-24-oyl-CoA <=> 3-Oxopregnene-20-carboxyl-CoA. 3,22-Dioxochol-4-en-24-oyl-CoA + CoA <=> 3-Oxopregnene-20-carboxyl-CoA + Acetyl-CoA (R13471, EC 2.3.1.16). Catalysed by acetyl-CoA acyltransferase: CKJ54_03630, CKJ54_03865, CKJ54_05750, CKJ54_09190, CKJ54_16495, CKJ54_19175.
3-Oxo-4,17-pregnadiene-20-carboxyl-CoA <=> 17-Hydroxy-3-oxo-4-pregnene-20-carboxyl-CoA. 3-Oxo-4,17-pregnadiene-20-carboxyl-CoA + H2O <=> 17-Hydroxy-3-oxo-4-pregnene-20-carboxyl-CoA (R13473, EC 4.2.1.-). Catalysed by 3-oxo-4,17-pregnadiene-20-carboxyl-CoA hydratase alpha subunit: CKJ54_02570; 3-oxo-4,17-pregnadiene-20-carboxyl-CoA hydratase beta subunit: CKJ54_02575.
17-Hydroxy-3-oxo-4-pregnene-20-carboxyl-CoA <=> Androstenedione. 17-Hydroxy-3-oxo-4-pregnene-20-carboxyl-CoA <=> Androstenedione + Propanoyl-CoA (R13474, EC 4.1.3.-). Catalysed by 17-hydroxy-3-oxo-4-pregnene-20-carboxyl-CoA lyase: CKJ54_02580.
3-[(3aS,4S,5R,7aS)-5-Hydroxy-7a-methyl-1-oxooctahydro-1H-inden-4-yl]-3-oxopropanoyl-CoA <=> (3aS,4S,5R,7aS)-5-Hydroxy-7a-methyl-1-oxooctahydro-1H-indene-4-carboxyl-CoA + Acetyl-CoA. 3-[(3aS,4S,5R,7aS)-5-Hydroxy-7a-methyl-1-oxooctahydro-1H-inden-4-yl]-3-oxopropanoyl-CoA + CoA <=> (3aS,4S,5R,7aS)-5-Hydroxy-7a-methyl-1-oxooctahydro-1H-indene-4-carboxyl-CoA + Acetyl-CoA (R13479, EC 2.3.1.16). Catalysed by acetyl-CoA acyltransferase: CKJ54_03630, CKJ54_03865, CKJ54_05750, CKJ54_09190, CKJ54_16495, CKJ54_19175.
9-Carboxy-6-methyl-3,7-dioxononanoyl-CoA <=> 7-Carboxy-4-methyl-5-oxoheptanoyl-CoA. 9-Carboxy-6-methyl-3,7-dioxononanoyl-CoA + CoA <=> 7-Carboxy-4-methyl-5-oxoheptanoyl-CoA + Acetyl-CoA (R13483, EC 2.3.1.16). Catalysed by acetyl-CoA acyltransferase: CKJ54_03630, CKJ54_03865, CKJ54_05750, CKJ54_09190, CKJ54_16495, CKJ54_19175.

[Other genes on the map]
CKJ54_10375: 2Fe-2S ferredoxin [K04755]
CKJ54_02560: acyl-CoA dehydrogenase [K22821; EC 1.3.99.-]
CKJ54_02565: acyl-CoA dehydrogenase [K22822; EC 1.3.99.-]

[Modules complete in this genome]
Pentose phosphate pathway (Pentose phosphate cycle) (M00004)
Pentose phosphate pathway, oxidative phase, glucose-6P => ribulose-5P (M00006)
Pentose phosphate pathway, non-oxidative phase, fructose-6P => ribose-5P (M00007)
Assimilatory sulfate reduction, sulfate => H2S (M00176)
Trans-cinnamate degradation, trans-cinnamate => acetyl-CoA (M00545)
Dissimilatory nitrate reduction, nitrate => ammonia (M00530)
Phosphate acetyltransferase-acetate kinase pathway, acetyl-CoA => acetate (M00579)
CAM (Crassulacean acid metabolism), dark (M00168)
Methylcitrate cycle (M00982)

[Related pathways]
Glycolysis / Gluconeogenesis; Citrate cycle (TCA cycle); Pentose phosphate pathway; Fructose and mannose metabolism; Ascorbate and aldarate metabolism; Purine metabolism; Glycine, serine and threonine metabolism; Lysine biosynthesis; Lysine degradation; Tyrosine metabolism; Phenylalanine metabolism; Chlorocyclohexane and chlorobenzene degradation; Benzoate degradation; Fluorobenzoate degradation; Inositol phosphate metabolism; Pyruvate metabolism; Dioxin degradation; Xylene degradation; Toluene degradation; Chloroalkane and chloroalkene degradation; Naphthalene degradation; Aminobenzoate degradation; Glyoxylate and dicarboxylate metabolism; Nitrotoluene degradation; Styrene degradation; Methane metabolism; Vitamin B6 metabolism; Nicotinate and nicotinamide metabolism; Limonene degradation; Pinene, camphor and geraniol degradation; Nitrogen metabolism; Sulfur metabolism; Caprolactam degradation; Steroid degradation
